De Novo Triacylglycerol Biosynthesis TG(16:1(9Z)/18:2(9Z,12Z)/18:2(9Z,12Z)) (SMP0074316, PW075332)

Organism: Bos taurus
Category: Metabolic

Reactions and transport
1. NADH + Dihydroxyacetone phosphate + Hydrogen Ion => NAD + Glycerol 3-phosphate; catalysed by Glycerol-3-phosphate dehydrogenase [NAD(+)], cytoplasmic (GPD1)
2. Palmitoleyl-CoA + Glycerol 3-phosphate => Coenzyme A + LPA(16:1(9Z)/0:0); catalysed by Dihydroxyacetone phosphate acyltransferase (GNPAT)
3. Transport: LPA(16:1(9Z)/0:0) [Mitochondrial Outer Membrane] => LPA(16:1(9Z)/0:0) [Endoplasmic Reticulum Membrane]
4. Linoleoyl-CoA + LPA(16:1(9Z)/0:0) => Coenzyme A + PA(16:1(9Z)/18:2(9Z,12Z)); catalysed by 1-acyl-sn-glycerol-3-phosphate acyltransferase alpha (AGPAT1)
5. PA(16:1(9Z)/18:2(9Z,12Z)) + Water => DG(16:1(9Z)/18:2(9Z,12Z)/0:0) + Phosphate; catalysed by Lipin 1 (LPIN1)
6. Linoleoyl-CoA + DG(16:1(9Z)/18:2(9Z,12Z)/0:0) => Coenzyme A + TG(16:1(9Z)/18:2(9Z,12Z)/18:2(9Z,12Z))[iso3]; catalysed by Diacylglycerol O-acyltransferase 1 (DGAT1)

Linked pathways
Glycolysis via Dihydroxyacetone phosphate

Proteins
Glycerol-3-phosphate dehydrogenase [NAD(+)], cytoplasmic (GPD1, Q5EA88); Dihydroxyacetone phosphate acyltransferase (GNPAT, A4IF87); Lipin 1 (LPIN1, E1BPE8); Diacylglycerol O-acyltransferase 1 (DGAT1, Q8MK44); 1-acyl-sn-glycerol-3-phosphate acyltransferase alpha (AGPAT1, Q95JH2)

Metabolites
Coenzyme A; DG(16:1(9Z)/18:2(9Z,12Z)/0:0); Dihydroxyacetone phosphate; Glycerol 3-phosphate; Hydrogen Ion; LPA(16:1(9Z)/0:0); Linoleoyl-CoA; NAD; NADH; PA(16:1(9Z)/18:2(9Z,12Z)); Palmitoleyl-CoA; Phosphate; TG(16:1(9Z)/18:2(9Z,12Z)/18:2(9Z,12Z))[iso3]; Water

Description
A triglyceride (TG, triacylglycerol, TAG, or triacylglyceride) is an ester derived from glycerol and three fatty acids. Triglycerides are the main constituents of body fat in humans and other animals, as well as vegetable fat. They are also present in the blood to enable the bidirectional transference of adipose fat and blood glucose from the liver, and are a major component of human skin oils (Wikipedia). De novo biosynthesis of triglycerides is also known as the phosphatidic acid pathway, and it is mainly associated with the liver and adipose tissue. All membrane-localized enzymes are coloured dark green in the image. First, dihydroxyacetone phosphate (or glycerone phosphate) from glycolysis is used by the cytosolic enzyme glycerol-3-phosphate dehydrogenase [NAD(+)] to synthesize sn-glycerol 3-phosphate. Second, the mitochondrial outer membrane enzyme glycerol-3-phosphate acyltransferase esterifies an acyl-group to the sn-1 position of sn-glycerol 3-phosphate to form 1-acyl-sn-glycerol 3-phosphate (lysophosphatidic acid or LPA). The next three steps are localized to the endoplasmic reticulum membrane. The enzyme 1-acyl-sn-glycerol-3-phosphate acyltransferase converts LPA into phosphatidic acid (1,2-diacyl-sn-glycerol 3-phosphate) by esterifying an acyl-group to the sn-2 position of the glycerol backbone. Next, magnesium-dependent phosphatidate phosphatase catalyzes the conversion of phosphatidic acid into diacylglycerol. Last, the enzyme diacylglycerol O-acyltransferase synthesizes triacylglycerol from diacylglycerol and a fatty acyl-CoA.